AGORA2 Clostridium symbiosum WAL 14163: Folate metabolism
Organism: Clostridium symbiosum WAL 14163
13 reactions and 19 genes.

reaction | equation | compartment | EC | gene rule | PMID
DAPMDH: Meso-diaminopimelate D-dehydrogenase | meso-2,6-Diaminoheptanedioate + Water + Nicotinamide adenine dinucleotide phosphate ⇌ proton + L-2-Amino-6-oxopimelate + Nicotinamide adenine dinucleotide phosphate - reduced + Ammonium | cytosol | 1.4.1.16 | 742740.3.1441.peg | -
DHFS: dihydrofolate synthase | ATP + Dihydropteroate + L-glutamate → ADP + 7,8-Dihydrofolate + proton + hydrogenphosphate | cytosol | 6.3.2.12 | 742740.3.1471_11_19.peg or 742740.3.4569_11_19.peg | -
DHFOR2: dihydrofolate reductase | 7,8-Dihydrofolate + Nicotinamide adenine dinucleotide phosphate ⇌ Folate + Nicotinamide adenine dinucleotide phosphate - reduced | cytosol | 1.5.1.3 | 742740.3.peg.1094 or 742740.3.peg.1278 | -
DHFR: Dihydrofolate Reductase | 7,8-Dihydrofolate + proton + Nicotinamide adenine dinucleotide phosphate - reduced ⇌ Nicotinamide adenine dinucleotide phosphate + 5,6,7,8-Tetrahydrofolate | cytosol | 1.5.1.3 | 742740.3.1094_12.peg or 742740.3.1278_12.peg | -
FPGS_tm: TetrahydrofolateL-glutamate gamma-ligase (ADP-forming) | ATP + L-glutamate + 5,6,7,8-Tetrahydrofolate → ADP + proton + hydrogenphosphate + Tetrahydrofolyl-[Glu](2) | cytosol | 6.3.2.17 | 742740.3.1471_11_19.peg or 742740.3.4569_11_19.peg | -
FTHFL: Formate-Tetrahydrofolate Ligase | ATP + Formate + 5,6,7,8-Tetrahydrofolate → 10-Formyltetrahydrofolate + ADP + hydrogenphosphate | cytosol | 6.3.2.17 | 742740.3.peg.3792 | -
FPGS7: Folylpolyglutamate Synthetase (10Fthf) | 10-Formyltetrahydrofolate + ATP + 4 L-glutamate → 10-formyltetrahydrofolate-[Glu](5) + ADP + 3 Water + proton + hydrogenphosphate | cytosol | 6.3.2.17 | 742740.3.peg.1471 or 742740.3.peg.4569 | -
MTHFC: Methenyltetrahydrofolate Cyclohydrolase | Water + 5,10-Methenyltetrahydrofolate ⇌ 10-Formyltetrahydrofolate + proton | cytosol | 3.5.4.9 | 742740.3.peg.3792 or 742740.3.peg.5027 or 742740.3.peg.707 | -
GLUFORT: Glutamate formiminotransferase (EC 2.1.2.5) @ Glutamate formyltransferase | 5-Formiminotetrahydrofolate + L-glutamate ⇌ N-Formimidoyl-L-glutamate + proton + 5,6,7,8-Tetrahydrofolate | cytosol | 2.1.2.5 | 742740.3.peg.3145 or 742740.3.peg.3790 or 742740.3.peg.4366 | -
FORTHFC: Formiminotetrahydrofolate Cyclodeaminase (Ec 4.3.1.4) | 5-Formiminotetrahydrofolate + 2 proton ⇌ 5,10-Methenyltetrahydrofolate + Ammonium | cytosol | 3.2.1.18 | 742740.3.peg.3791 or 742740.3.peg.4367 | -
MTHFD: Methylenetetrahydrofolate Dehydrogenase (NADP) | 5,10-Methylenetetrahydrofolate + Nicotinamide adenine dinucleotide phosphate ⇌ 5,10-Methenyltetrahydrofolate + Nicotinamide adenine dinucleotide phosphate - reduced | cytosol | 1.5.1.5 | 742740.3.peg.5027 or 742740.3.peg.707 | -
FTHFCL: 5-Formethyltetrahydrofolate Cyclo-Ligase | 5-formyltetrahydrofolate(2-) + ATP → ADP + 5,10-Methenyltetrahydrofolate + hydrogenphosphate | cytosol | 6.3.3.2 | 742740.3.peg.4446 | -
METFR: methylenetetrahydrofolate reductase NADPH2 | 5-Methyltetrahydrofolate + Nicotinamide adenine dinucleotide phosphate ⇌ 2 proton + 5,10-Methylenetetrahydrofolate + Nicotinamide adenine dinucleotide phosphate - reduced | cytosol | 1.5.1.20 | 742740.3.peg.984 | -